Phosphotransferase system (PTS) - Staphylococcus aureus subsp. aureus JH1 (MRSA/VSSA)
KEGG pathway sah02060
Organism: Staphylococcus aureus subsp. aureus JH1 (MRSA/VSSA) (Prokaryotes > Bacteria > Bacilli > Staphylococcus)
Derived from the reference map by orthology, which does not show that the pathway is active here.
Class: Environmental Information Processing > Membrane transport

The phosphoenolpyruvate (PEP)-dependent phosphotransferase system (PTS) is a major mechanism used by bacteria for uptake of carbohydrates, particularly hexoses, hexitols, and disaccharides, where the source of energy is from PEP. The PTS consists of two general components, enzyme I (EI) and histidine phosphocarrier protein (HPr), and of membrane-bound sugar specific permeases (enzymes II). Each enzyme II (EII) complex consists of one or two hydrophobic integral membrane domains (domains C and D) and two hydrophilic domains (domains A and B). EII complexes may exist as distinct proteins or as a single multidomain protein. The PTS catalyzes the uptake of carbohydrates and their conversion into their respective phosphoesters during transport. There are four successive phosphoryl transfers in the PTS. Initial autophosphorylation of EI, using PEP as a substrate, is followed by transfer of the phosphoryl group from EI to HPr. EIIA catalyzes the self-phosphoryl transfer from HPr after which the phosphoryl group is transferred to histidine or cysteine residues of EIIB. The sugar is transported through the membrane-bound EIIC and is phosphorylated by the appropriate sugar-specific EIIB.

Interactions and regulation (reference wiring, genes placed by orthology):
Key: -> activation, -| inhibition, => induced expression, =| repressed expression, --- binding, -+- dissociation, ..> indirect effect, -/- lost interaction, ... state change.
SaurJH1_1166 [ptsI] -> SaurJH1_1165 [ptsH] (phosphorylation)
SaurJH1_1165 [ptsH] -> SaurJH1_1511 [crr]; SaurJH1_1816 [nagE]; the complex of SaurJH1_0233 [malX] + SaurJH1_1511 [crr]; SaurJH1_2449 [scrA]/SaurJH1_0182 [scrA]; the complex of SaurJH1_0508 [treB] + SaurJH1_1511 [crr]; the complex of SaurJH1_2260 [lacE] + SaurJH1_2261 [lacF]; SaurJH1_2228 [cmtB]/SaurJH1_2226 [mtlA]; the complex of SaurJH1_0237 [gatB] + SaurJH1_0238 [gatC] + SaurJH1_0236 [gatA]; the complex of SaurJH1_0388 [ulaA] + SaurJH1_0390 [ulaC] + SaurJH1_0389 [ulaB]; SaurJH1_0179 [ptsG]/SaurJH1_2614 [ptsG]; SaurJH1_2721 [manP] (phosphorylation)
SaurJH1_1511 [crr] is linked to D-Glucose 6-phosphate (relation type not given)
SaurJH1_0179 [ptsG]/SaurJH1_2614 [ptsG] is linked to D-Glucose 6-phosphate (relation type not given)
SaurJH1_1816 [nagE] is linked to N-Acetyl-D-glucosamine 6-phosphate (relation type not given)
The complex of SaurJH1_0233 [malX] + SaurJH1_1511 [crr] is linked to Maltose 6'-phosphate/D-Glucose 6-phosphate (relation type not given)
SaurJH1_2449 [scrA]/SaurJH1_0182 [scrA] is linked to Sucrose 6-phosphate (relation type not given)
SaurJH1_1511 [crr] is linked to Arbutin 6-phosphate/Salicin 6-phosphate/6-Phospho-beta-D-glucosyl-(1,4)-D-glucose (relation type not given)
SaurJH1_1511 [crr] is linked to N-Acetylmuramic acid 6-phosphate (relation type not given)
The complex of SaurJH1_0508 [treB] + SaurJH1_1511 [crr] is linked to alpha,alpha'-Trehalose 6-phosphate (relation type not given)
The complex of SaurJH1_0237 [gatB] + SaurJH1_0238 [gatC] + SaurJH1_0236 [gatA] is linked to Galactitol 1-phosphate (relation type not given)
SaurJH1_2721 [manP] -> D-Mannose 6-phosphate (phosphorylation)
SaurJH1_2228 [cmtB]/SaurJH1_2226 [mtlA] is linked to D-Mannitol 1-phosphate (relation type not given)
The complex of SaurJH1_2260 [lacE] + SaurJH1_2261 [lacF] is linked to Lactose 6'-phosphate (relation type not given)
The complex of SaurJH1_0388 [ulaA] + SaurJH1_0390 [ulaC] + SaurJH1_0389 [ulaB] is linked to L-Ascorbate 6-phosphate (relation type not given)
SaurJH1_1165 [ptsH] -> SaurJH1_0740 [fruA] (phosphorylation)
D-Glucose is linked to SaurJH1_1511 [crr] (relation type not given)
SaurJH1_0739 [fruK] is linked to beta-D-Fructose 1,6-bisphosphate (relation type not given)
N-Acetyl-D-glucosamine is linked to SaurJH1_1816 [nagE] (relation type not given)
Maltose/D-Glucose is linked to the complex of SaurJH1_0233 [malX] + SaurJH1_1511 [crr] (relation type not given)
D-Glucose/D-Glucoside is linked to SaurJH1_0179 [ptsG]/SaurJH1_2614 [ptsG] (relation type not given)
Sucrose is linked to SaurJH1_2449 [scrA]/SaurJH1_0182 [scrA] (relation type not given)
Arbutin/Salicin/Cellobiose is linked to SaurJH1_1511 [crr] (relation type not given)
alpha,alpha-Trehalose is linked to the complex of SaurJH1_0508 [treB] + SaurJH1_1511 [crr] (relation type not given)
N-Acetylmuramate is linked to SaurJH1_1511 [crr] (relation type not given)
Galactitol is linked to the complex of SaurJH1_0237 [gatB] + SaurJH1_0238 [gatC] + SaurJH1_0236 [gatA] (relation type not given)
Lactose is linked to the complex of SaurJH1_2260 [lacE] + SaurJH1_2261 [lacF] (relation type not given)
Mannitol is linked to SaurJH1_2228 [cmtB]/SaurJH1_2226 [mtlA] (relation type not given)
D-Mannose -> SaurJH1_2721 [manP] (phosphorylation)
Ascorbate is linked to the complex of SaurJH1_0388 [ulaA] + SaurJH1_0390 [ulaC] + SaurJH1_0389 [ulaB] (relation type not given)

Genes:
SaurJH1_1166: phosphoenolpyruvate-protein phosphotransferase [K08483; EC 2.7.3.9]
SaurJH1_1165: phosphocarrier, HPr family [K02784]
SaurJH1_0179: PTS system, glucose-specific IIBC subunit [K20118; EC 2.7.1.199]
SaurJH1_2614: PTS system, glucose-specific IIBC subunit [K20118; EC 2.7.1.199]
SaurJH1_1511: PTS system, glucose subfamily, IIA subunit [K02777; EC 2.7.1.-]
SaurJH1_1816: PTS system, N-acetylglucosamine-specific IIBC subunit [K02804; EC 2.7.1.193]
SaurJH1_0233: PTS system, glucose-like IIB subunint [K02791; EC 2.7.1.199, 2.7.1.208]
SaurJH1_2449: PTS system, sucrose-specific IIBC subunit [K02810; EC 2.7.1.211]
SaurJH1_0182: phosphotransferase system EIIC [K02810; EC 2.7.1.211]
SaurJH1_2390: PTS system, alpha-glucoside-specific IIBC subunit [K02750; EC 2.7.1.208, 2.7.1.-]
SaurJH1_0508: PTS system, trehalose-specific IIBC subunit [K02819; EC 2.7.1.201]
SaurJH1_2721: PTS system, fructose subfamily, IIC subunit [K25814; EC 2.7.1.191]
SaurJH1_2228: phosphoenolpyruvate-dependent sugar phosphotransferase system EIIA 2 [K02798; EC 2.7.1.197]
SaurJH1_2226: PTS system, mannitol-specific IIC subunit [K02800; EC 2.7.1.197]
SaurJH1_2261: PTS system, lactose-specific IIa component [K02786; EC 2.7.1.207]
SaurJH1_2260: PTS system, lactose-specific IIC subunit [K02788; EC 2.7.1.207]
SaurJH1_0236: phosphoenolpyruvate-dependent sugar phosphotransferase system EIIA 2 [K02773; EC 2.7.1.200]
SaurJH1_0237: phosphotransferase system lactose/cellobiose-specific IIB subunit [K02774; EC 2.7.1.200]
SaurJH1_0238: PTS system, galactitol-specific IIC subunit [K02775]
SaurJH1_0390: phosphoenolpyruvate-dependent sugar phosphotransferase system EIIA 2 [K02821; EC 2.7.1.194]
SaurJH1_0389: phosphotransferase system lactose/cellobiose-specific IIB subunit [K02822; EC 2.7.1.194]
SaurJH1_0388: putative sugar-specific permease SgaT/UlaA [K03475]
SaurJH1_0740: PTS system, fructose subfamily, IIC subunit [K02770; EC 2.7.1.202]
SaurJH1_0739: 1-phosphofructokinase [K00882; EC 2.7.1.56]

Compounds on the reference map, across all species:
Pyruvate; D-Glucose; Ascorbate; Phosphoenolpyruvate; Sucrose; D-Glucose 6-phosphate; D-Fructose; D-Galactose; N-Acetyl-D-glucosamine; D-Mannose; Cellobiose; Maltose; Lactose; D-Mannose 6-phosphate; D-Glucosamine; D-Glucosamine 6-phosphate; D-Fructose 1,6-bisphosphate; N-Acetyl-D-glucosamine 6-phosphate; Mannitol; D-Mannitol 1-phosphate; alpha,alpha'-Trehalose 6-phosphate; Nitrogen; D-Sorbitol; alpha,alpha-Trehalose; D-Fructose 1-phosphate; Sorbitol 6-phosphate; D-Galactose 6-phosphate; N-Acetyl-D-galactosamine; Salicin; Sorbose; Chitobiose; Galactitol; D-Glucoside; D-Galactosamine; N-Acetylmuramate; Sorbose 1-phosphate; Maltose 6'-phosphate; 2-Amino-2-deoxy-D-gluconate; 6-Phospho-beta-D-glucosyl-(1,4)-D-glucose; Lactose 6'-phosphate; Arbutin; Arbutin 6-phosphate; Salicin 6-phosphate; Galactitol 1-phosphate; N-Acetyl-D-galactosamine 6-phosphate; D-Galactosamine 6-phosphate; 2-O-(alpha-D-Mannosyl)-D-glycerate; L-Ascorbate 6-phosphate; Fructoselysine; Fructoselysine 6-phosphate; Sucrose 6-phosphate; N-Acetylmuramic acid 6-phosphate; 2-O-(6-Phospho-alpha-mannosyl)-D-glycerate; D-Glucosaminate-6-phosphate; Glucoselysine; Glucoselysine-6-phosphate; N,N'-Diacetylchitobiose 6'-phosphate

Related pathways:
Fructose and mannose metabolism
